Cardiolipin Biosynthesis CL(18:2(9Z,12Z)/18:1(11Z)/18:2(9Z,12Z)/22:5(7Z,10Z,13Z,16Z,19Z)) (SMP0094815, PW095836)

Organism: Rattus norvegicus
Category: Metabolic

Description:
Cardiolipin (CL) is an important component of the inner mitochondrial membrane where it constitutes about 20% of the total lipid composition. It is essential for the optimal function of numerous enzymes that are involved in mitochondrial energy metabolism (Wikipedia). Cardiolipin biosynthesis occurs mainly in the mitochondria, but there also exists an alternative synthesis route for CDP-diacylglycerol that takes place in the endoplasmic reticulum. This second route may supplement this pathway. All membrane-localized enzymes are coloured dark green in the image. First, dihydroxyacetone phosphate (or glycerone phosphate) from glycolysis is used by the cytosolic enzyme glycerol-3-phosphate dehydrogenase [NAD(+)] to synthesize sn-glycerol 3-phosphate. Second, the mitochondrial outer membrane enzyme glycerol-3-phosphate acyltransferase esterifies an acyl-group to the sn-1 position of sn-glycerol 3-phosphate to form 1-acyl-sn-glycerol 3-phosphate (lysophosphatidic acid or LPA). Third, the enzyme 1-acyl-sn-glycerol-3-phosphate acyltransferase converts LPA into phosphatidic acid (PA or 1,2-diacyl-sn-glycerol 3-phosphate) by esterifying an acyl-group to the sn-2 position of the glycerol backbone. PA is then transferred to the inner mitochondrial membrane to continue cardiolipin synthesis. Fourth, magnesium-dependent phosphatidate cytidylyltransferase catalyzes the conversion of PA into CDP-diacylglycerol. Fifth, CDP-diacylglycerol--glycerol-3-phosphate 3-phosphatidyltransferase synthesizes phosphatidylglycerophosphate (PGP). Sixth, phosphatidylglycerophosphatase and protein-tyrosine phosphatase dephosphorylates PGP to form phosphatidylglycerol (PG). Last, cardiolipin synthase catalyzes the synthesis of cardiolipin by transferring a phosphatidyl group from a second CDP-diacylglycerol to PG. It requires a divalent metal cation cofactor.

Steps:
1. NADH + Dihydroxyacetone phosphate + Hydrogen Ion => NAD + Glycerol 3-phosphate; enzyme: Glycerol-3-phosphate dehydrogenase [NAD(+)], cytoplasmic (Gpd1l)
2. Linoleoyl-CoA + Glycerol 3-phosphate => Coenzyme A + LPA(18:2(9Z,12Z)/0:0); enzyme: Glycerol-3-phosphate acyltransferase 2, mitochondrial (Gpat2)
3. LPA(18:2(9Z,12Z)/0:0) + cis-Vaccenoyl-CoA => Coenzyme A + PA(18:2(9Z,12Z)/18:1(11Z)); enzyme: 1-acylglycerol-3-phosphate O-acyltransferase 1
4. Transport: PA(18:2(9Z,12Z)/18:1(11Z)) [Mitochondrial Outer Membrane] => PA(18:2(9Z,12Z)/18:1(11Z)) [Mitochondrial Inner Membrane]
5. Cytidine triphosphate + PA(18:2(9Z,12Z)/18:1(11Z)) => CDP-DG(18:2(9Z,12Z)/18:1(11Z)) + Pyrophosphate; enzyme: Phosphatidate cytidylyltransferase (Cds2); EC 2.7.7.41
6. CDP-DG(18:2(9Z,12Z)/18:1(11Z)) + Glycerol 3-phosphate => Cytidine monophosphate + PGP(18:2(9Z,12Z)/18:1(11Z)); enzyme: CDP-diacylglycerol--glycerol-3-phosphate 3-phosphatidyltransferase (Pgs1); EC 2.7.8.5
7. Water + PGP(18:2(9Z,12Z)/18:1(11Z)) => PG(18:2(9Z,12Z)/18:1(11Z)) + Phosphate; enzyme: Phosphatidylglycerophosphatase and protein-tyrosine phosphatase 1 (Ptpmt1)
8. PG(18:2(9Z,12Z)/18:1(11Z)) + CDP-DG(18:2(9Z,12Z)/22:5(7Z,10Z,13Z,16Z,19Z)) => Cytidine monophosphate + CL(18:2(9Z,12Z)/18:1(11Z)/18:2(9Z,12Z)/22:5(7Z,10Z,13Z,16Z,19Z)); enzyme: Cardiolipin synthase (CMP-forming) (Crls1)

Linked pathways:
Glycolysis via Dihydroxyacetone phosphate

Proteins:
Phosphatidate cytidylyltransferase (Cds2, G3V8W2); Phosphatidylglycerophosphatase and protein-tyrosine phosphatase 1 (Ptpmt1, G3V7B6); CDP-diacylglycerol--glycerol-3-phosphate 3-phosphatidyltransferase (Pgs1, D4A5W8); Cardiolipin synthase (CMP-forming) (Crls1, Q5U2V5); Glycerol-3-phosphate dehydrogenase [NAD(+)] (Gpd1l, D3ZAP9); Glycerol-3-phosphate acyltransferase 2, mitochondrial (Gpat2, D3ZI76); 1-acylglycerol-3-phosphate O-acyltransferase 1

Metabolites:
CDP-DG(18:2(9Z,12Z)/18:1(11Z)); CDP-DG(18:2(9Z,12Z)/22:5(7Z,10Z,13Z,16Z,19Z)); CL(18:2(9Z,12Z)/18:1(11Z)/18:2(9Z,12Z)/22:5(7Z,10Z,13Z,16Z,19Z)); Coenzyme A; Cytidine monophosphate; Cytidine triphosphate; Dihydroxyacetone phosphate; Glycerol 3-phosphate; Hydrogen Ion; LPA(18:2(9Z,12Z)/0:0); Linoleoyl-CoA; NAD; NADH; PA(18:2(9Z,12Z)/18:1(11Z)); PG(18:2(9Z,12Z)/18:1(11Z)); PGP(18:2(9Z,12Z)/18:1(11Z)); Phosphate; Pyrophosphate; Water; cis-Vaccenoyl-CoA